Pathway: Biosynthesis of cofactors - Burkholderia thailandensis 2003015869 (part 2 of 2)
KEGG pathway btha01240
Organism: Burkholderia thailandensis 2003015869 (Prokaryotes > Bacteria > Betaproteobacteria > Burkholderia)
Projected from a reference pathway through KEGG orthologs, so not all of it need apply to this organism.

Cobalamin biosynthesis, anaerobic, uroporphyrinogen III => sirohydrochlorin => cobyrinate a,c-diamide (module M00924, partly present):
10. Cobalt-dihydro-precorrin 6 => Cobalt-precorrin 7. Cobalt-dihydro-precorrin 6 + S-Adenosyl-L-methionine <=> Cobalt-precorrin 7 + S-Adenosyl-L-homocysteine + CO2 (R07774, EC 2.1.1.196). Catalysed by precorrin-6B C5,15-methyltransferase / cobalt-precorrin-6B C5,C15-methyltransferase: DR62_2839.
11. Cobalt-precorrin 7 => Cobalt-precorrin 8. Cobalt-precorrin 7 + S-Adenosyl-L-methionine <=> Cobalt-precorrin 8 + S-Adenosyl-L-homocysteine (R07775, EC 2.1.1.289). Catalysed by precorrin-6B C5,15-methyltransferase / cobalt-precorrin-6B C5,C15-methyltransferase: DR62_2839.
12. Cobalt-precorrin 8 <=> Cobyrinate (R05814, EC 5.4.99.60). Catalysed by precorrin-8X/cobalt-precorrin-8 methylmutase: DR62_2837.
13. Cobyrinate => Cob(II)yrinate a,c diamide. Cobyrinate + 2 L-Glutamine + 2 ATP + 2 H2O <=> Cob(II)yrinate a,c diamide + 2 L-Glutamate + 2 ADP + 2 Orthophosphate (R05815, EC 6.3.5.11). Catalysed by cobyrinic acid a,c-diamide synthase: DR62_2823.

Cobalamin biosynthesis, aerobic, uroporphyrinogen III => precorrin 2 => cobyrinate a,c-diamide (module M00925, partly present):
1. Uroporphyrinogen III => Precorrin 2. Reaction R03194 (DR62_2031, DR62_3805, DR62_2084), as in step 1 of module M00924.
2. Precorrin 2 => Precorrin 3A. S-Adenosyl-L-methionine + Precorrin 2 <=> S-Adenosyl-L-homocysteine + Precorrin 3A + H+ (R03948, EC 2.1.1.130). Catalysed by precorrin-2/cobalt-factor-2 C20-methyltransferase: DR62_2836.
3. Precorrin 3A => Precorrin 3B. Precorrin 3A + Oxygen + NADH + H+ <=> Precorrin 3B + NAD+ + H2O (R05217, EC 1.14.13.83). Catalysed by precorrin-3B synthase: DR62_2838.
4. Precorrin 3B => Precorrin 4. S-Adenosyl-L-methionine + Precorrin 3B <=> S-Adenosyl-L-homocysteine + Precorrin 4 (R05180, EC 2.1.1.131). Catalysed by cobalt-precorrin 5A hydrolase / cobalt-factor III methyltransferase / precorrin-3B C17-methyltransferase: DR62_2835.
5. Precorrin 4 => Precorrin 5. S-Adenosyl-L-methionine + Precorrin 4 <=> S-Adenosyl-L-homocysteine + Precorrin 5 (R05181, EC 2.1.1.133). Catalysed by precorrin-4/cobalt-precorrin-4 C11-methyltransferase: DR62_2842.
6. Precorrin 5 => Precorrin 6X. Reaction R05219. No gene is listed for this step.
7. Precorrin 6X => Precorrin 6Y. Precorrin 6Y + NADP+ <=> Precorrin 6X + NADPH + H+ (R05150, EC 1.3.1.54). Catalysed by precorrin-6A/cobalt-precorrin-6A reductase: DR62_2841.
8. Precorrin 6Y => Precorrin 8X. 2 S-Adenosyl-L-methionine + Precorrin 6Y <=> 2 S-Adenosyl-L-homocysteine + Precorrin 8X + CO2 (R05149, EC 2.1.1.132). Catalysed by precorrin-6B C5,15-methyltransferase / cobalt-precorrin-6B C5,C15-methyltransferase: DR62_2839.
9. Precorrin 8X <=> Hydrogenobyrinate (R05177, EC 5.4.99.61). Catalysed by precorrin-8X/cobalt-precorrin-8 methylmutase: DR62_2837.
10. Hydrogenobyrinate => Hydrogenobyrinate a,c diamide. Hydrogenobyrinate + 2 L-Glutamine + 2 ATP + 2 H2O <=> Hydrogenobyrinate a,c diamide + 2 Orthophosphate + 2 L-Glutamate + 2 ADP (R05224, EC 6.3.5.9). Catalysed by cobyrinic acid a,c-diamide synthase: DR62_2823.
11. Hydrogenobyrinate a,c diamide => Cob(II)yrinate a,c diamide. Hydrogenobyrinate a,c diamide + Cobalt ion + ATP + H2O <=> Cob(II)yrinate a,c diamide + Orthophosphate + ADP + H+ (R05227, EC 6.6.1.2). Catalysed by cobaltochelatase CobN: DR62_2829.

Pimeloyl-ACP biosynthesis, BioC-BioH pathway, malonyl-ACP => pimeloyl-ACP (module M00572, partly present):
1. Malonyl-[acyl-carrier protein] => Malonyl-[acp] methyl ester. S-Adenosyl-L-methionine + Malonyl-[acyl-carrier protein] <=> S-Adenosyl-L-homocysteine + Malonyl-[acp] methyl ester (R09543, EC 2.1.1.197). Catalysed by malonyl-CoA O-methyltransferase: DR62_1618.
2. Malonyl-[acp] methyl ester => 3-Ketoglutaryl-[acp] methyl ester. Malonyl-[acp] methyl ester + Malonyl-[acyl-carrier protein] <=> 3-Ketoglutaryl-[acp] methyl ester + CO2 + Acyl-carrier protein (R10115, EC 2.3.1.179). Catalysed by 3-oxoacyl-[acyl-carrier-protein] synthase II: DR62_131.
3. 3-Ketoglutaryl-[acp] methyl ester => 3-Hydroxyglutaryl-[acp] methyl ester. 3-Ketoglutaryl-[acp] methyl ester + NADPH + H+ <=> 3-Hydroxyglutaryl-[acp] methyl ester + NADP+ (R10116, EC 1.1.1.100). Catalysed by 3-oxoacyl-[acyl-carrier protein] reductase: fabG (DR62_133), fabG (DR62_2087), DR62_2268, DR62_3818, DR62_3989, DR62_5237.
4. 3-Hydroxyglutaryl-[acp] methyl ester => Enoylglutaryl-[acp] methyl ester. 3-Hydroxyglutaryl-[acp] methyl ester <=> Enoylglutaryl-[acp] methyl ester + H2O (R10117, EC 4.2.1.59). Catalysed by 3-hydroxyacyl-[acyl-carrier-protein] dehydratase: fabZ (DR62_3191).
5. Enoylglutaryl-[acp] methyl ester => Glutaryl-[acp] methyl ester. Enoylglutaryl-[acp] methyl ester + NADPH + H+ <=> Glutaryl-[acp] methyl ester + NADP+ (R10118, EC 1.3.1.10). Catalysed by enoyl-[acyl-carrier protein] reductase I: DR62_3252, DR62_4145.
6. Glutaryl-[acp] methyl ester => 3-Ketopimeloyl-[acp] methyl ester. Glutaryl-[acp] methyl ester + Malonyl-[acyl-carrier protein] <=> 3-Ketopimeloyl-[acp] methyl ester + CO2 + Acyl-carrier protein (R10119, EC 2.3.1.179). Catalysed by 3-oxoacyl-[acyl-carrier-protein] synthase II: DR62_131.
7. 3-Ketopimeloyl-[acp] methyl ester => 3-Hydroxypimeloyl-[acp] methyl ester. 3-Ketopimeloyl-[acp] methyl ester + NADPH + H+ <=> 3-Hydroxypimeloyl-[acp] methyl ester + NADP+ (R10120, EC 1.1.1.100). Catalysed by 3-oxoacyl-[acyl-carrier protein] reductase: fabG, DR62_2268, DR62_3818, DR62_3989, DR62_5237.
8. 3-Hydroxypimeloyl-[acp] methyl ester => Enoylpimeloyl-[acp] methyl ester. 3-Hydroxypimeloyl-[acp] methyl ester <=> Enoylpimeloyl-[acp] methyl ester + H2O (R10121, EC 4.2.1.59). Catalysed by 3-hydroxyacyl-[acyl-carrier-protein] dehydratase: fabZ.
9. Enoylpimeloyl-[acp] methyl ester => Pimeloyl-[acyl-carrier protein] methyl ester. Enoylpimeloyl-[acp] methyl ester + NADPH + H+ <=> Pimeloyl-[acyl-carrier protein] methyl ester + NADP+ (R10122, EC 1.3.1.10). Catalysed by enoyl-[acyl-carrier protein] reductase I: DR62_3252, DR62_4145.
10. Pimeloyl-[acyl-carrier protein] methyl ester => Pimeloyl-[acyl-carrier protein]. Reaction R09725. No gene is listed for this step.

Riboflavin biosynthesis, plants and bacteria, GTP => riboflavin/FMN/FAD (module M00125, partly present):
1. GTP => 2,5-Diamino-6-(5-phospho-D-ribosylamino)pyrimidin-4(3H)-one. GTP + 4 H2O <=> Formate + 2,5-Diamino-6-(5-phospho-D-ribosylamino)pyrimidin-4(3H)-one + 2 Orthophosphate (R00425, EC 3.5.4.25). Catalysed by GTP cyclohydrolase II: DR62_3484, DR62_3682; 3,4-dihydroxy 2-butanone 4-phosphate synthase / GTP cyclohydrolase II: DR62_330.
2. 2,5-Diamino-6-(5-phospho-D-ribosylamino)pyrimidin-4(3H)-one => 5-Amino-6-(5'-phosphoribosylamino)uracil. 2,5-Diamino-6-(5-phospho-D-ribosylamino)pyrimidin-4(3H)-one + H2O <=> 5-Amino-6-(5'-phosphoribosylamino)uracil + Ammonia (R03459, EC 3.5.4.26). Catalysed by diaminohydroxyphosphoribosylaminopyrimidine deaminase / 5-amino-6-(5-phosphoribosylamino)uracil reductase: DR62_328, DR62_3686.
3. 5-Amino-6-(5'-phosphoribosylamino)uracil => 5-Amino-6-(5'-phospho-D-ribitylamino)uracil. 5-Amino-6-(5'-phospho-D-ribitylamino)uracil + NADP+ <=> 5-Amino-6-(5'-phosphoribosylamino)uracil + NADPH + H+ (R03458, EC 1.1.1.193). Catalysed by diaminohydroxyphosphoribosylaminopyrimidine deaminase / 5-amino-6-(5-phosphoribosylamino)uracil reductase: DR62_328, DR62_3686.
4. 5-Amino-6-(5'-phospho-D-ribitylamino)uracil => 5-Amino-6-(1-D-ribitylamino)uracil. Reaction R07280. No gene is listed for this step.
5. New starting compound: D-Ribulose 5-phosphate => L-3,4-Dihydroxybutan-2-one 4-phosphate. D-Ribulose 5-phosphate <=> L-3,4-Dihydroxybutan-2-one 4-phosphate + Formate (R07281, EC 4.1.99.12). Catalysed by 3,4-dihydroxy 2-butanone 4-phosphate synthase: DR62_1794; 3,4-dihydroxy 2-butanone 4-phosphate synthase / GTP cyclohydrolase II: DR62_330.
6. 5-Amino-6-(1-D-ribitylamino)uracil + L-3,4-Dihydroxybutan-2-one 4-phosphate => 6,7-Dimethyl-8-(D-ribityl)lumazine. 5-Amino-6-(1-D-ribitylamino)uracil + L-3,4-Dihydroxybutan-2-one 4-phosphate <=> 6,7-Dimethyl-8-(D-ribityl)lumazine + 2 H2O + Orthophosphate (R04457, EC 2.5.1.78). Catalysed by 6,7-dimethyl-8-ribityllumazine synthase: DR62_331.
7. 6,7-Dimethyl-8-(D-ribityl)lumazine => Riboflavin. 2 6,7-Dimethyl-8-(D-ribityl)lumazine <=> Riboflavin + 5-Amino-6-(1-D-ribitylamino)uracil (R00066, EC 2.5.1.9). Catalysed by riboflavin synthase: DR62_329.
8. Riboflavin => FMN. ATP + Riboflavin <=> ADP + FMN (R00549, EC 2.7.1.26). Catalysed by riboflavin kinase / FMN adenylyltransferase: DR62_1968.
9. FMN => FAD. ATP + FMN <=> Diphosphate + FAD (R00161, EC 2.7.7.2). Catalysed by riboflavin kinase / FMN adenylyltransferase: DR62_1968.

NAD biosynthesis, tryptophan => quinolinate => NAD (module M00912, partly present):
1. L-Tryptophan => L-Formylkynurenine. L-Tryptophan + Oxygen <=> L-Formylkynurenine (R00678, EC 1.13.11.11). Catalysed by tryptophan 2,3-dioxygenase: DR62_1907.
2. L-Formylkynurenine => L-Kynurenine. L-Formylkynurenine + H2O <=> Formate + L-Kynurenine (R01959, EC 3.5.1.9). Catalysed by arylformamidase: DR62_1909.
3. L-Kynurenine => 3-Hydroxy-L-kynurenine. Reaction R01960. No gene is listed for this step.
4. 3-Hydroxy-L-kynurenine => 3-Hydroxyanthranilate. 3-Hydroxy-L-kynurenine + H2O <=> 3-Hydroxyanthranilate + L-Alanine (R02668, EC 3.7.1.3). Catalysed by kynureninase: DR62_1908.
5. 3-Hydroxyanthranilate => 2-Amino-3-carboxymuconate semialdehyde. Reaction R02665. No gene is listed for this step.
6. 2-Amino-3-carboxymuconate semialdehyde => Quinolinate. Quinolinate + H2O <=> 2-Amino-3-carboxymuconate semialdehyde (R04293). Non-enzymatic.
7. Quinolinate => Nicotinate D-ribonucleotide. Reaction R03348 (DR62_1974), as in step 3 of module M00115.
8. Nicotinate D-ribonucleotide => Deamino-NAD+. Reaction R03005 (DR62_06430), as in step 4 of module M00115.
9. Deamino-NAD+ => NAD+. Reaction R00189 (DR62_3425), as in step 5 of module M00115. Alternatively: Reaction R00257 (DR62_2094), as in step 5 of module M00115.

De novo pyrimidine biosynthesis, glutamine (+ PRPP) => UMP (module M00051, partly present):
1. L-Glutamine => Carbamoyl phosphate. 2 ATP + L-Glutamine + HCO3- + H2O <=> 2 ADP + Orthophosphate + L-Glutamate + Carbamoyl phosphate (R00575, EC 6.3.5.5). Catalysed by carbamoyl-phosphate synthase large subunit: carB (DR62_2463); carbamoyl-phosphate synthase small subunit: DR62_2461.
2. Carbamoyl phosphate => N-Carbamoyl-L-aspartate. Carbamoyl phosphate + L-Aspartate <=> Orthophosphate + N-Carbamoyl-L-aspartate (R01397, EC 2.1.3.2). Catalysed by aspartate carbamoyltransferase catalytic subunit: DR62_3762, pyrB (DR62_416).
3. N-Carbamoyl-L-aspartate => (S)-Dihydroorotate. (S)-Dihydroorotate + H2O <=> N-Carbamoyl-L-aspartate (R01993, EC 3.5.2.3). Catalysed by dihydroorotase: DR62_415, DR62_635.
4. (S)-Dihydroorotate => Orotate. (S)-Dihydroorotate + Quinone <=> Orotate + Hydroquinone (R01868, EC 1.3.5.2). Catalysed by dihydroorotate dehydrogenase: DR62_2728.
5. Orotate + 5-Phospho-alpha-D-ribose 1-diphosphate => Orotidine 5'-phosphate. Orotidine 5'-phosphate + Diphosphate <=> Orotate + 5-Phospho-alpha-D-ribose 1-diphosphate (R01870, EC 2.4.2.10). Catalysed by orotate phosphoribosyltransferase: DR62_1017.
6. Orotidine 5'-phosphate => UMP. Orotidine 5'-phosphate <=> UMP + CO2 (R00965, EC 4.1.1.23). Catalysed by orotidine-5'-phosphate decarboxylase: pyrF (DR62_681).

Thiamine biosynthesis, prokaryotes, AIR (+ DXP/glycine) => TMP/TPP (module M00895, partly present):
1. Sulfur-carrier protein => Adenylyl-[sulfur-carrier protein]. Reaction R07459. No gene is listed for this step.
2. Adenylyl-[sulfur-carrier protein] => Thiocarboxy-[sulfur-carrier protein]. Reaction R07461. No gene is listed for this step.
3. New starting compound: Glycine => Iminoglycine. Glycine + Oxygen <=> Iminoglycine + Hydrogen peroxide (R07463, EC 1.4.3.19). Catalysed by glycine oxidase: DR62_912.
4. 1-Deoxy-D-xylulose 5-phosphate + Iminoglycine + Thiocarboxy-[sulfur-carrier protein] => 2-[(2R,5Z)-2-Carboxy-4-methylthiazol-5(2H)-ylidene]ethyl phosphate. 1-Deoxy-D-xylulose 5-phosphate + Iminoglycine + Thiocarboxy-[sulfur-carrier protein] <=> 2-[(2R,5Z)-2-Carboxy-4-methylthiazol-5(2H)-ylidene]ethyl phosphate + Sulfur-carrier protein + 2 H2O (R10247, EC 2.8.1.10). Catalysed by thiazole synthase: DR62_910.
5. 2-[(2R,5Z)-2-Carboxy-4-methylthiazol-5(2H)-ylidene]ethyl phosphate => 2-(2-Carboxy-4-methylthiazol-5-yl)ethyl phosphate. Reaction R09977. No gene is listed for this step.
6. New starting compound: Aminoimidazole ribotide => 4-Amino-2-methyl-5-(phosphooxymethyl)pyrimidine. Aminoimidazole ribotide + S-Adenosyl-L-methionine <=> 4-Amino-2-methyl-5-(phosphooxymethyl)pyrimidine + 5'-Deoxyadenosine + L-Methionine + Formate + CO (R03472, EC 4.1.99.17). Catalysed by phosphomethylpyrimidine synthase: DR62_2400.
7. 4-Amino-2-methyl-5-(phosphooxymethyl)pyrimidine => 4-Amino-5-hydroxymethyl-2-methylpyrimidine diphosphate. ATP + 4-Amino-2-methyl-5-(phosphooxymethyl)pyrimidine <=> ADP + 4-Amino-5-hydroxymethyl-2-methylpyrimidine diphosphate (R04509, EC 2.7.4.7). Catalysed by hydroxymethylpyrimidine/phosphomethylpyrimidine kinase: DR62_3224, DR62_3662, DR62_422.
8. 4-Amino-5-hydroxymethyl-2-methylpyrimidine diphosphate + 2-(2-Carboxy-4-methylthiazol-5-yl)ethyl phosphate => Thiamin monophosphate. 4-Amino-5-hydroxymethyl-2-methylpyrimidine diphosphate + 2-(2-Carboxy-4-methylthiazol-5-yl)ethyl phosphate <=> Thiamin monophosphate + Diphosphate + CO2 (R10712, EC 2.5.1.3). Catalysed by thiamine-phosphate pyrophosphorylase: DR62_06000.
9. Thiamin monophosphate => Thiamin diphosphate. ATP + Thiamin monophosphate <=> ADP + Thiamin diphosphate (R00617, EC 2.7.4.16). Catalysed by thiamine-monophosphate kinase: DR62_678.

Pyridoxal phosphate biosynthesis, erythrose-4P => pyridoxal-P (module M00124, partly present):
1. D-Erythrose 4-phosphate <=> 4-Phospho-D-erythronate. Reaction R01825. No gene is listed for this step.
2. 4-Phospho-D-erythronate <=> 2-Oxo-3-hydroxy-4-phosphobutanoate. Reaction R04210. No gene is listed for this step.
3. 2-Oxo-3-hydroxy-4-phosphobutanoate <=> O-Phospho-4-hydroxy-L-threonine. O-Phospho-4-hydroxy-L-threonine + 2-Oxoglutarate <=> 2-Oxo-3-hydroxy-4-phosphobutanoate + L-Glutamate (R05085, EC 2.6.1.52). Catalysed by phosphoserine aminotransferase: DR62_217, DR62_3263.
4. O-Phospho-4-hydroxy-L-threonine => 2-Amino-3-oxo-4-phosphonooxybutyrate. O-Phospho-4-hydroxy-L-threonine + NAD+ <=> 2-Amino-3-oxo-4-phosphonooxybutyrate + NADH + H+ (R05681, EC 1.1.1.262). Catalysed by 4-hydroxythreonine-4-phosphate dehydrogenase: pdxA (DR62_1776).
5. 2-Amino-3-oxo-4-phosphonooxybutyrate => 3-Amino-2-oxopropyl phosphate. 2-Amino-3-oxo-4-phosphonooxybutyrate <=> 3-Amino-2-oxopropyl phosphate + CO2 (R07406, EC 1.1.1.262). Catalysed by 4-hydroxythreonine-4-phosphate dehydrogenase: pdxA.
6. 3-Amino-2-oxopropyl phosphate => Pyridoxine phosphate. 3-Amino-2-oxopropyl phosphate + 1-Deoxy-D-xylulose 5-phosphate <=> Pyridoxine phosphate + Orthophosphate + 2 H2O (R05838, EC 2.6.99.2). Catalysed by pyridoxine 5-phosphate synthase: DR62_119.
7. Pyridoxine phosphate => Pyridoxal phosphate. Pyridoxine phosphate + Oxygen <=> Hydrogen peroxide + Pyridoxal phosphate (R00278, EC 1.4.3.5). Catalysed by pyridoxamine 5'-phosphate oxidase: DR62_1915.

C1-unit interconversion, prokaryotes (module M00140, partly present):
1. Tetrahydrofolate => 5,10-Methylenetetrahydrofolate. 5,10-Methylenetetrahydrofolate + Glycine + H2O <=> Tetrahydrofolate + L-Serine (R00945, EC 2.1.2.1). Catalysed by glycine hydroxymethyltransferase: glyA (DR62_4326), glyA (DR62_483).
2. 5,10-Methylenetetrahydrofolate <=> 5,10-Methenyltetrahydrofolate. 5,10-Methylenetetrahydrofolate + NADP+ <=> 5,10-Methenyltetrahydrofolate + NADPH (R01220, EC 1.5.1.5). Catalysed by methylenetetrahydrofolate dehydrogenase (NADP+) / methenyltetrahydrofolate cyclohydrolase: DR62_3348.
3. 5,10-Methenyltetrahydrofolate <=> 10-Formyltetrahydrofolate. 5,10-Methenyltetrahydrofolate + H2O <=> 10-Formyltetrahydrofolate + H+ (R01655, EC 3.5.4.9). Catalysed by methylenetetrahydrofolate dehydrogenase (NADP+) / methenyltetrahydrofolate cyclohydrolase: DR62_3348.
4. 10-Formyltetrahydrofolate => Tetrahydrofolate. Reaction R00943. No gene is listed for this step.

Further reactions:
  Demethylmenaquinol => Menaquinol. Demethylmenaquinol + S-Adenosyl-L-methionine <=> Menaquinol + S-Adenosyl-L-homocysteine (R09736, EC 2.1.1.163). Catalysed by demethylmenaquinone methyltransferase / 2-methoxy-6-polyprenyl-1,4-benzoquinol methylase: DR62_1753.
  Coproporphyrin III => Fe-coproporphyrin III. Fe-coproporphyrin III + 2 H+ <=> Coproporphyrin III + Fe2+ (R11329, EC 4.99.1.9). Catalysed by protoporphyrin/coproporphyrin ferrochelatase: DR62_564.
  D-Glucose 1-phosphate => UDP-glucose. UTP + D-Glucose 1-phosphate <=> Diphosphate + UDP-glucose (R00289, EC 2.7.7.9). Catalysed by UTP--glucose-1-phosphate uridylyltransferase: DR62_2610, DR62_499, DR62_5653.
  UDP-glucose => UDP-glucuronate. UDP-glucose + H2O + 2 NAD+ <=> UDP-glucuronate + 2 NADH + 2 H+ (R00286, EC 1.1.1.22). Catalysed by UDPglucose 6-dehydrogenase: DR62_209, DR62_5464.
  Thiamin monophosphate => Thiamine. Thiamin monophosphate + H2O <=> Thiamine + Orthophosphate (R02135, EC 3.1.3.1). Catalysed by alkaline phosphatase: DR62_1526.
  3-Aminopropanal => beta-Alanine. 3-Aminopropanal + NAD+ + H2O <=> beta-Alanine + NADH + H+ (R00904, EC 1.2.1.3). Catalysed by aldehyde dehydrogenase (NAD+): DR62_2088, DR62_2965.
  8-Amino-7-(carboxyamino)nonanoate => Dethiobiotin. 8-Amino-7-(carboxyamino)nonanoate + ATP <=> Dethiobiotin + ADP + Orthophosphate (R12934, EC 6.3.3.3). Catalysed by dethiobiotin synthetase: DR62_1532.
  Chorismate => 4-Amino-4-deoxychorismate. Chorismate + L-Glutamine <=> 4-Amino-4-deoxychorismate + L-Glutamate (R01716, EC 2.6.1.85). Catalysed by para-aminobenzoate synthetase / 4-amino-4-deoxychorismate lyase: DR62_558.
  4-Amino-4-deoxychorismate => 4-Aminobenzoate. 4-Amino-4-deoxychorismate <=> 4-Aminobenzoate + Pyruvate (R05553, EC 4.1.3.38). Catalysed by para-aminobenzoate synthetase / 4-amino-4-deoxychorismate lyase: DR62_558.
  Phylloquinone => Phylloquinol. Phylloquinone + NADH + H+ <=> Phylloquinol + NAD+ (R03816, EC 1.6.5.2). Catalysed by NAD(P)H dehydrogenase (quinone): DR62_1019, DR62_2625.
  Heme => Heme O. Heme + H2O + trans,trans-Farnesyl diphosphate <=> Heme O + Diphosphate (R07411, EC 2.5.1.141). Catalysed by heme o synthase: DR62_1629.
  Heme O => Heme A. Heme O + H2O + 2 Acceptor <=> Heme A + 2 Reduced acceptor (R07412, EC 1.17.99.9). Catalysed by heme a synthase: DR62_1628.
  GTP => 7,8-Dihydroneopterin 3'-triphosphate. GTP + H2O <=> 7,8-Dihydroneopterin 3'-triphosphate + Formate (R00424, EC 3.5.4.16). Catalysed by GTP cyclohydrolase IA: DR62_4929; GTP cyclohydrolase IB: DR62_5533.
  7,8-Dihydroneopterin 3'-triphosphate => 6-Pyruvoyltetrahydropterin. 7,8-Dihydroneopterin 3'-triphosphate <=> 6-Pyruvoyltetrahydropterin + Triphosphate (R04286, EC 4.2.3.12). Catalysed by 6-pyruvoyltetrahydropterin/6-carboxytetrahydropterin synthase: DR62_1332.
  4-Methyl-5-(2-phosphooxyethyl)thiazole + 4-Amino-5-hydroxymethyl-2-methylpyrimidine diphosphate => Thiamin monophosphate. 4-Amino-5-hydroxymethyl-2-methylpyrimidine diphosphate + 4-Methyl-5-(2-phosphooxyethyl)thiazole <=> Diphosphate + Thiamin monophosphate (R03223, EC 2.5.1.3). Catalysed by thiamine-phosphate pyrophosphorylase: DR62_06000.
  Menaquinone => Menaquinol. Menaquinone + H+ + NADH <=> Menaquinol + NAD+ (R02964, EC 1.6.5.2). Catalysed by NAD(P)H dehydrogenase (quinone): DR62_1019, DR62_2625.
  NAD+ => NADP+. ATP + NAD+ <=> ADP + NADP+ (R00104, EC 2.7.1.23). Catalysed by NAD+ kinase: ppnK (DR62_566).
  Dihydrofolate <=> Folate. Dihydrofolate + NAD+ <=> Folate + NADH + H+ (R02235, EC 1.5.1.3). Catalysed by dihydrofolate reductase: DR62_177.
  Folate => Tetrahydrofolate. Tetrahydrofolate + 2 NAD+ <=> Folate + 2 NADH + 2 H+ (R00937, EC 1.5.1.3). Catalysed by dihydrofolate reductase: DR62_177.
  Tetrahydrofolate <=> THF-L-glutamate. ATP + Tetrahydrofolate + L-Glutamate <=> ADP + Orthophosphate + THF-L-glutamate (R00942, EC 6.3.2.17). Catalysed by dihydrofolate synthase / folylpolyglutamate synthase: DR62_5639.
  Folate => Tetrahydrofolate. Tetrahydrofolate + 2 NADP+ <=> Folate + 2 NADPH + 2 H+ (R00940, EC 1.5.1.3). Catalysed by dihydrofolate reductase: DR62_177.
  Dihydrofolate <=> Folate. Dihydrofolate + NADP+ <=> Folate + NADPH + H+ (R02236, EC 1.5.1.3). Catalysed by dihydrofolate reductase: DR62_177.
  4-Amino-5-hydroxymethyl-2-methylpyrimidine => 4-Amino-2-methyl-5-(phosphooxymethyl)pyrimidine. ATP + 4-Amino-5-hydroxymethyl-2-methylpyrimidine <=> ADP + 4-Amino-2-methyl-5-(phosphooxymethyl)pyrimidine (R03471, EC 2.7.1.49). Catalysed by hydroxymethylpyrimidine/phosphomethylpyrimidine kinase: DR62_3224, DR62_3662, DR62_422.
  5-(2-Hydroxyethyl)-4-methylthiazole => 4-Methyl-5-(2-phosphooxyethyl)thiazole. ATP + 5-(2-Hydroxyethyl)-4-methylthiazole <=> ADP + 4-Methyl-5-(2-phosphooxyethyl)thiazole (R04448, EC 2.7.1.50). Catalysed by hydroxyethylthiazole kinase: DR62_3696.
  Enzyme N6-(dihydrolipoyl)lysine <=> Enzyme N6-(lipoyl)lysine. Enzyme N6-(dihydrolipoyl)lysine + NAD+ <=> Enzyme N6-(lipoyl)lysine + NADH + H+ (R07618, EC 1.8.1.4). Catalysed by dihydrolipoyl dehydrogenase: DR62_2686, DR62_3343, DR62_4818.
  Pyridoxal <=> Pyridoxal phosphate. ATP + Pyridoxal <=> ADP + Pyridoxal phosphate (R00174, EC 2.7.1.35). Catalysed by pyridoxine kinase: DR62_91.
  L-Methionine => S-Adenosyl-L-methionine. Orthophosphate + Diphosphate + S-Adenosyl-L-methionine <=> ATP + L-Methionine + H2O (R00177, EC 2.5.1.6). Catalysed by S-adenosylmethionine synthetase: DR62_1366.
  Nicotinamide => Nicotinate. Nicotinamide + H2O <=> Nicotinate + Ammonia (R01268, EC 3.5.1.19). Catalysed by nicotinamidase/pyrazinamidase: DR62_3090.
  Nicotinate => Nicotinate D-ribonucleotide. Nicotinate D-ribonucleotide + Diphosphate + ADP + Orthophosphate <=> Nicotinate + 5-Phospho-alpha-D-ribose 1-diphosphate + ATP + H2O + H+ (R01724, EC 6.3.4.21). Catalysed by nicotinate phosphoribosyltransferase: DR62_155, DR62_1823.
  Cob(I)alamin => Cobamide coenzyme. ATP + Cob(I)alamin <=> Triphosphate + Cobamide coenzyme (R01492, EC 2.5.1.17). Catalysed by cob(I)alamin adenosyltransferase: DR62_574; cob(I)alamin adenosyltransferase: DR62_2824.
  Biopterin => Tetrahydrobiopterin. Tetrahydrobiopterin + 2 NADP+ <=> Biopterin + 2 NADPH + 2 H+ (R01812, EC 1.5.1.33). Catalysed by pteridine reductase: DR62_4928.
  Pyridoxine <=> Pyridoxine phosphate. ATP + Pyridoxine <=> ADP + Pyridoxine phosphate (R01909, EC 2.7.1.35). Catalysed by pyridoxine kinase: DR62_91.
  3-(4-Hydroxyphenyl)pyruvate => Homogentisate. 3-(4-Hydroxyphenyl)pyruvate + Oxygen <=> Homogentisate + CO2 (R02521, EC 1.13.11.27). Catalysed by 4-hydroxyphenylpyruvate dioxygenase: DR62_1013, DR62_3743.
  L-Cysteine => [Enzyme]-S-sulfanylcysteine. [Enzyme]-cysteine + L-Cysteine <=> [Enzyme]-S-sulfanylcysteine + L-Alanine (R07460, EC 2.8.1.7). Catalysed by cysteine desulfurase: DR62_3334.
  Reduced FMN => Dimethylbenzimidazole. Reduced FMN + Oxygen <=> Dimethylbenzimidazole + D-Erythrose 4-phosphate + H2O (R09083, EC 1.13.11.79). Catalysed by 5,6-dimethylbenzimidazole synthase: DR62_460.
  Biopterin => 7,8-Dihydrobiopterin. 7,8-Dihydrobiopterin + NADP+ <=> Biopterin + NADPH + H+ (R12644, EC 1.5.1.33). Catalysed by pteridine reductase: DR62_4928.
  7,8-Dihydrobiopterin => Tetrahydrobiopterin. Tetrahydrobiopterin + NADP+ <=> 7,8-Dihydrobiopterin + NADPH + H+ (R11765, EC 1.5.1.3, 1.5.1.33). Catalysed by dihydrofolate reductase: DR62_177; pteridine reductase: DR62_4928.
  THF-polyglutamate <=> THF-polyglutamate. ATP + THF-polyglutamate(n) + L-Glutamate <=> ADP + Orthophosphate + THF-polyglutamate(n+1) (R04241, EC 6.3.2.17). Catalysed by dihydrofolate synthase / folylpolyglutamate synthase: DR62_5639.

Other genes on the map:
  DR62_48: sterol-binding protein [K24843]

Modules complete in this genome:
  Tetrahydrofolate biosynthesis, GTP => THF (M00126)
  Adenine ribonucleotide biosynthesis, IMP => ADP,ATP (M00049)
  Pyrimidine ribonucleotide biosynthesis, UMP => UDP/UTP,CDP/CTP (M00052)
  NAD biosynthesis, aspartate => quinolinate => NAD (M00115)
  Ubiquinone biosynthesis, prokaryotes, chorismate (+ polyprenyl-PP) => ubiquinol (M00117)
  Glutathione biosynthesis, glutamate => glutathione (M00118)
  Pantothenate biosynthesis, valine/L-aspartate => pantothenate (M00119)
  Coenzyme A biosynthesis, pantothenate => CoA (M00120)
  Heme biosynthesis, plants and bacteria, glutamate => heme (M00121)
  Cobalamin biosynthesis, cobyrinate a,c-diamide => cobalamin (M00122)
  Biotin biosynthesis, pimeloyl-ACP/CoA => biotin (M00123)
  Lipoic acid biosynthesis, plants and bacteria, octanoyl-ACP => dihydrolipoyl-E2/H (M00881)
  Molybdenum cofactor biosynthesis, GTP => molybdenum cofactor (M00880)
  Ubiquinone biosynthesis, O2-independent, prokaryotes, chorismate (+ polyprenyl-PP) => ubiquinol (M00989)
